Vitamin B6 metabolism in Corynebacterium stationis
Subsystem of KBase model GCF_001941345.1, a genome-scale metabolic model of Corynebacterium stationis. It holds 7 reactions and 5 genes.
The model file names no subsystems; reactions are grouped by the subsystem or pathway that their identifiers have in BiGG, VMH, KEGG or MetaCyc, so a group may be only a fragment of its pathway.

1. D-erythrose 4-phosphate:NAD+ oxidoreductase (rxn01331_c0), EC 1.2.1.72
   H2O + NAD + D-Erythrose4-phosphate -> NADH + 2 H+ + 4-Phosphoerythronate  (cytosol)
   Genes: gap

2. ATP:pyridoxal 5'-phosphotransferase (rxn00124_c0), EC 2.7.1.35
   ATP + Pyridoxal <-> ADP + Pyridoxal phosphate + H+  (cytosol)
   Genes: pdxY

3. O-Phospho-4-hydroxy-L-threonine phospho-lyase (adding water) (rxn03446_c0), EC 4.2.3.1
   H2O + 4-(Phosphonooxy)-threonine -> Phosphate + 4-Hydroxy-L-threonine  (cytosol)
   Genes: thrC

4. ATP:pyridoxine 5'-phosphotransferase (rxn01396_c0), EC 2.7.1.-, 2.7.1.35
   ATP + Pyridoxol <-> ADP + H+ + Pyridoxine phosphate  (cytosol)
   Genes: pdxY

5. ATP:pyridoxal 5'-phosphotransferase (rxn01807_c0), EC 2.7.1.35
   ATP + PM <-> ADP + H+ + Pyridoxamine phosphate  (cytosol)
   Genes: pdxY

6. Pyridoxal 5-phosphate synthase (rxn05144_c0)
   L-Glutamine + Glyceraldehyde3-phosphate + D-Ribulose5-phosphate -> 3 H2O + Phosphate + Pyridoxal phosphate + L-Glutamate + H+  (cytosol)
   Genes: pdxS

7. O-Phospho-4-hydroxy-L-threonine:2-oxoglutarate aminotransferase (rxn03445_c0), EC 2.6.1.52
   2-Oxoglutarate + 4-(Phosphonooxy)-threonine <-> L-Glutamate + 2-Oxo-3-hydroxy-4-phosphobutanoate  (cytosol)
   Genes: serC